# Metabolic pathways - Eggerthella sp. YY7918 (part 3 of 4)
KEGG pathway eyy01100
Organism: Eggerthella sp. YY7918 (Prokaryotes > Bacteria > Actinomycetota > Eggerthella)
The steps and any description are KEGG's general ones. This genome's genes are matched to them by orthology.

Deoxyribonucleotide biosynthesis, ADP/GDP/CDP/UDP => dATP/dGTP/dCTP/dUTP (module M00053, partly present):
Step 1: ADP <=> dADP. Reaction R02017. No gene is listed for this step.
Step 2: dADP <=> dATP. ATP + dADP <=> ADP + dATP (R01137, EC 2.7.4.6). Catalysed by nucleoside-diphosphate kinase: Ndk.
Step 3: New starting compound: GDP <=> dGDP. Reaction R02019. No gene is listed for this step.
Step 4: dGDP <=> dGTP. ATP + dGDP <=> ADP + dGTP (R01857, EC 2.7.4.6). Catalysed by nucleoside-diphosphate kinase: Ndk.
Step 5: New starting compound: CDP <=> dCDP. Reaction R02024. No gene is listed for this step.
Step 6: dCDP <=> dCTP. ATP + dCDP <=> ADP + dCTP (R02326, EC 2.7.4.6). Catalysed by nucleoside-diphosphate kinase: Ndk.
Step 7: New starting compound: UDP <=> dUDP. Reaction R02018. No gene is listed for this step.
Step 8: dUDP <=> dUTP. Reaction R02331 (Ndk), as in step 2 of module M00938.

Fatty acid biosynthesis, initiation (module M00082, partly present):
Step 1: Acetyl-CoA <=> Malonyl-CoA. ATP + Acetyl-CoA + HCO3- <=> ADP + Orthophosphate + Malonyl-CoA (R00742, EC 6.4.1.2). Catalysed by acetyl-CoA carboxylase, biotin carboxylase subunit: EGYY_02570, EGYY_05880; acetyl-CoA carboxylase biotin carboxyl carrier protein: EGYY_02580.
Step 2: Malonyl-CoA <=> Malonyl-[acyl-carrier protein]. Malonyl-CoA + Acyl-carrier protein <=> CoA + Malonyl-[acyl-carrier protein] (R01626, EC 2.3.1.39). Catalysed by [acyl-carrier-protein] S-malonyltransferase: FabD (EGYY_19610).
Step 3: From the substrate of step 1: Acetyl-CoA <=> Acetyl-[acyl-carrier protein]. Reaction R01624. No gene is listed for this step.
Step 4: Acetyl-[acyl-carrier protein] + Malonyl-[acyl-carrier protein] <=> Acetoacetyl-[acp]. Reaction R04355 (EGYY_19590), as in step 1 of module M00083.
- Alternative to steps 3-4: Acetyl-CoA + Malonyl-[acyl-carrier protein] <=> Acetoacetyl-[acp]. Acetyl-CoA + Malonyl-[acyl-carrier protein] <=> Acetoacetyl-[acp] + CoA + CO2 (R10707, EC 2.3.1.180). Catalysed by 3-oxoacyl-[acyl-carrier-protein] synthase III: EGYY_03030.

Phenylalanine biosynthesis, chorismate => phenylpyruvate => phenylalanine (module M00024, partly present):
Step 1: Chorismate <=> Prephenate (R01715, EC 5.4.99.5). Catalysed by chorismate mutase: PheA (EGYY_24650).
Step 2: Prephenate <=> Phenylpyruvate. Prephenate <=> Phenylpyruvate + H2O + CO2 (R01373, EC 4.2.1.51). Catalysed by prephenate dehydratase: EGYY_12320.
Step 3: Phenylpyruvate <=> L-Phenylalanine. L-Phenylalanine + 2-Oxoglutarate <=> Phenylpyruvate + L-Glutamate (R00694, EC 2.6.1.1, 2.6.1.9). Catalysed by histidinol-phosphate aminotransferase: HisC; aspartate aminotransferase: EGYY_02660.

Tyrosine biosynthesis, chorismate => HPP => tyrosine (module M00025, partly present):
Step 1: Chorismate <=> Prephenate. Reaction R01715 (PheA), as in step 1 of module M00024.
Step 2: Prephenate <=> 3-(4-Hydroxyphenyl)pyruvate. Prephenate + NAD+ <=> 3-(4-Hydroxyphenyl)pyruvate + CO2 + NADH + H+ (R01728, EC 1.3.1.12). Catalysed by prephenate dehydrogenase: EGYY_17670.
Step 3: 3-(4-Hydroxyphenyl)pyruvate <=> L-Tyrosine. L-Tyrosine + 2-Oxoglutarate <=> 3-(4-Hydroxyphenyl)pyruvate + L-Glutamate (R00734, EC 2.6.1.1, 2.6.1.9). Catalysed by histidinol-phosphate aminotransferase: HisC; aspartate aminotransferase: EGYY_02660.

C10-C20 isoprenoid biosynthesis, bacteria (module M00364, partly present):
Step 1: Dimethylallyl diphosphate + Isopentenyl diphosphate <=> Geranyl diphosphate. Dimethylallyl diphosphate + Isopentenyl diphosphate <=> Diphosphate + Geranyl diphosphate (R01658, EC 2.5.1.1). Catalysed by geranylgeranyl diphosphate synthase, type I: EGYY_22250.
Step 2: Geranyl diphosphate + Isopentenyl diphosphate <=> trans,trans-Farnesyl diphosphate. Geranyl diphosphate + Isopentenyl diphosphate <=> Diphosphate + trans,trans-Farnesyl diphosphate (R02003, EC 2.5.1.10). Catalysed by geranylgeranyl diphosphate synthase, type I: EGYY_22250.
Step 3: trans,trans-Farnesyl diphosphate + Isopentenyl diphosphate <=> Geranylgeranyl diphosphate. trans,trans-Farnesyl diphosphate + Isopentenyl diphosphate <=> Diphosphate + Geranylgeranyl diphosphate (R02061, EC 2.5.1.29). Catalysed by geranylgeranyl diphosphate synthase, type I: EGYY_22250.

Methionine degradation (module M00035, partly present):
Step 1: L-Methionine <=> S-Adenosyl-L-methionine. Orthophosphate + Diphosphate + S-Adenosyl-L-methionine <=> ATP + L-Methionine + H2O (R00177, EC 2.5.1.6). Catalysed by S-adenosylmethionine synthetase: MetK (EGYY_12560), MetK (EGYY_29210).
Step 2: S-Adenosyl-L-methionine <=> S-Adenosyl-L-homocysteine. S-Adenosyl-L-methionine + DNA cytosine <=> S-Adenosyl-L-homocysteine + 5-Methylcytosine in DNA (R04858, EC 2.1.1.37). Catalysed by DNA (cytosine-5)-methyltransferase 1: Dcm (EGYY_00590), Dcm (EGYY_29530).
Step 3: S-Adenosyl-L-homocysteine <=> L-Homocysteine. S-Adenosyl-L-homocysteine + H2O <=> Adenosine + L-Homocysteine (R00192, EC 3.13.2.1). Catalysed by adenosylhomocysteinase: SAM1 (EGYY_11370), SAM1 (EGYY_29190).
Step 4: L-Serine + L-Homocysteine <=> L-Cystathionine. Reaction R01290. No gene is listed for this step.

Isoleucine biosynthesis, pyruvate => 2-oxobutanoate (module M00535, partly present):
Step 1: Pyruvate <=> (R)-2-Methylmalate. Reaction R07399. No gene is listed for this step.
Step 2: (R)-2-Methylmalate <=> 2-Methylmaleate. (R)-2-Methylmalate <=> 2-Methylmaleate + H2O (R03896, EC 4.2.1.35). Catalysed by 3-isopropylmalate/(R)-2-methylmalate dehydratase large subunit: EGYY_22220; 3-isopropylmalate/(R)-2-methylmalate dehydratase small subunit: LeuD.
Step 3: 2-Methylmaleate <=> D-erythro-3-Methylmalate. 2-Methylmaleate + H2O <=> D-erythro-3-Methylmalate (R03898, EC 4.2.1.35). Catalysed by 3-isopropylmalate/(R)-2-methylmalate dehydratase large subunit: EGYY_22220; 3-isopropylmalate/(R)-2-methylmalate dehydratase small subunit: LeuD.
Step 4: D-erythro-3-Methylmalate <=> 2-Oxobutanoate. 2-Oxobutanoate + CO2 + NADH + H+ <=> D-erythro-3-Methylmalate + NAD+ (R00994, EC 1.1.1.85). Catalysed by 3-isopropylmalate dehydrogenase: LeuB.

Dissimilatory nitrate reduction, nitrate => ammonia (module M00530, partly present):
Step 1: Nitrate <=> Nitrite. Nitrite + Acceptor + H2O <=> Nitrate + Reduced acceptor (R00798, EC 1.7.99.-). Catalysed by nitrate reductase (cytochrome): BisC (EGYY_03840); nitrate reductase (cytochrome), electron transfer subunit: EGYY_03830. Alternatively: 2 Ferrocytochrome + Nitrate <=> 2 Ferricytochrome + Nitrite + H2O (R03071, EC 1.9.6.1). Catalysed by nitrate reductase (cytochrome): BisC.
Step 2: Nitrite <=> Ammonia. Ammonia + 2 H2O + 6 Ferricytochrome c <=> Nitrite + 6 Ferrocytochrome c + 6 H+ (R05712, EC 1.7.2.2). Catalysed by nitrite reductase (cytochrome c-552): NrfA (EGYY_02090).

CMP-Pse5Ac7Ac biosynthesis, UDP-GlcNAc => CMP-Pse5Ac7Ac (module M01007, partly present):
Step 1: UDP-N-acetyl-alpha-D-glucosamine <=> UDP-2-acetamido-2,6-dideoxy-beta-L-arabino-hexos-4-ulose. UDP-N-acetyl-alpha-D-glucosamine <=> UDP-2-acetamido-2,6-dideoxy-beta-L-arabino-hexos-4-ulose + H2O (R09697, EC 4.2.1.115). Catalysed by UDP-N-acetylglucosamine 4,6-dehydratase: EGYY_09090.
Step 2: UDP-2-acetamido-2,6-dideoxy-beta-L-arabino-hexos-4-ulose <=> UDP-4-amino-4,6-dideoxy-N-acetyl-beta-L-altrosamine. Reaction R09825. No gene is listed for this step.
Step 3: UDP-4-amino-4,6-dideoxy-N-acetyl-beta-L-altrosamine <=> UDP-2,4-bis(acetamido)-2,4,6-trideoxy-beta-L-altropyranose. Reaction R09842. No gene is listed for this step.
Step 4: UDP-2,4-bis(acetamido)-2,4,6-trideoxy-beta-L-altropyranose <=> 2,4-Bis(acetamido)-2,4,6-trideoxy-beta-L-altropyranose. Reaction R09834. No gene is listed for this step.
Step 5: 2,4-Bis(acetamido)-2,4,6-trideoxy-beta-L-altropyranose <=> Pseudaminic acid. 2,4-Bis(acetamido)-2,4,6-trideoxy-beta-L-altropyranose + Phosphoenolpyruvate + H2O <=> Pseudaminic acid + Orthophosphate (R09841, EC 2.5.1.97). Catalysed by pseudaminic acid synthase: EGYY_09060.
Step 6: Pseudaminic acid <=> CMP-pseudaminic acid. Pseudaminic acid + CTP <=> CMP-pseudaminic acid + Diphosphate (R09843, EC 2.7.7.81). Catalysed by pseudaminic acid cytidylyltransferase: NeuA (EGYY_09070).

UDP-Xyl/L-Ara biosynthesis, UDP-Glc => UDP-Xyl => UDP-L-Ala (module M00997, partly present):
Step 1: UDP-glucose <=> UDP-glucuronate. UDP-glucose + H2O + 2 NAD+ <=> UDP-glucuronate + 2 NADH + 2 H+ (R00286, EC 1.1.1.22). Catalysed by UDPglucose 6-dehydrogenase: Ugd (EGYY_16600).
Step 2: UDP-glucuronate <=> UDP-D-xylose. UDP-glucuronate <=> UDP-D-xylose + CO2 (R01384, EC 4.1.1.35). Catalysed by UDP-glucuronate decarboxylase: EGYY_16610.
Step 3: UDP-D-xylose <=> UDP-L-arabinose. Reaction R01473. No gene is listed for this step.

GDP-D-Rha biosynthesis, GDP-Man => GDP-D-Rha (module M01018, partly present):
Step 1: GDP-mannose <=> GDP-4-dehydro-6-deoxy-D-mannose. Reaction R00888. No gene is listed for this step.
Step 2: GDP-4-dehydro-6-deoxy-D-mannose <=> GDP-6-deoxy-D-mannose. GDP-6-deoxy-D-mannose + NAD+ <=> GDP-4-dehydro-6-deoxy-D-mannose + NADH + H+ (R03397, EC 1.1.1.281). Catalysed by GDP-4-dehydro-6-deoxy-D-mannose reductase: Gmd (EGYY_07230). Alternatively: GDP-6-deoxy-D-mannose + NADP+ <=> GDP-4-dehydro-6-deoxy-D-mannose + NADPH + H+ (R03399, EC 1.1.1.281). Catalysed by GDP-4-dehydro-6-deoxy-D-mannose reductase: Gmd.

Further reactions:
- trans,trans-Farnesyl diphosphate <=> Presqualene diphosphate. 2 trans,trans-Farnesyl diphosphate <=> Diphosphate + Presqualene diphosphate (R00702, EC 2.5.1.96). Catalysed by 4,4'-diapophytoene synthase: ERG9 (EGYY_04210).
- 2-Oxoglutarate <=> L-Glutamate. L-Glutamate + NADP+ + H2O <=> 2-Oxoglutarate + Ammonia + NADPH + H+ (R00248, EC 1.4.1.13, 1.4.1.4). Catalysed by glutamate dehydrogenase (NADP+): EGYY_12750; glutamate synthase (NADPH) small chain: EGYY_26010.
- Dihydropteroate <=> Dihydrofolate. ATP + Dihydropteroate + L-Glutamate <=> ADP + Orthophosphate + Dihydrofolate (R02237, EC 6.3.2.12, 6.3.2.17). Catalysed by dihydrofolate synthase / folylpolyglutamate synthase: EGYY_25960.
- 5'-Methylthioadenosine <=> S-Methyl-5-thio-D-ribose 1-phosphate. 5'-Methylthioadenosine + Orthophosphate <=> Adenine + S-Methyl-5-thio-D-ribose 1-phosphate (R01402, EC 2.4.2.28). Catalysed by purine-nucleoside/S-methyl-5'-thioadenosine phosphorylase / adenosine deaminase: EGYY_09640.
- S-Methyl-5-thio-D-ribose 1-phosphate <=> S-Methyl-5-thio-D-ribulose 1-phosphate (R04420, EC 5.3.1.23). Catalysed by methylthioribose-1-phosphate isomerase: GCN3 (EGYY_16920).
- 15-cis-Phytoene <=> all-trans-Phytofluene. 15-cis-Phytoene + Acceptor <=> all-trans-Phytofluene + Reduced acceptor (R09692, EC 1.3.99.28, 1.3.99.29, 1.3.99.31). Catalysed by phytoene desaturase: EGYY_04200.
- all-trans-Phytofluene <=> all-trans-zeta-Carotene. all-trans-Phytofluene + Acceptor <=> all-trans-zeta-Carotene + Reduced acceptor (R04787, EC 1.3.99.28, 1.3.99.29, 1.3.99.31). Catalysed by phytoene desaturase: EGYY_04200.
- all-trans-zeta-Carotene <=> all-trans-Neurosporene. all-trans-zeta-Carotene + Reduced acceptor + Oxygen <=> all-trans-Neurosporene + 2 H2O + Acceptor (R04798, EC 1.3.99.26, 1.3.99.28, 1.3.99.31). Catalysed by phytoene desaturase: EGYY_04200.
- all-trans-Neurosporene <=> Lycopene. all-trans-Neurosporene + Reduced acceptor + Oxygen <=> Lycopene + Acceptor + 2 H2O (R04800, EC 1.3.99.26, 1.3.99.31). Catalysed by phytoene desaturase: EGYY_04200.
- L-2-Aminoadipate <=> 2-Oxoadipate. L-2-Aminoadipate + 2-Oxoglutarate <=> 2-Oxoadipate + L-Glutamate (R01939, EC 2.6.1.39). Catalysed by 2-aminoadipate transaminase: ARO8 (EGYY_28180).
- Hydroxypyruvate <=> D-Glycerate. D-Glycerate + NAD+ <=> Hydroxypyruvate + NADH + H+ (R01388, EC 1.1.1.29). Catalysed by glycerate dehydrogenase: EGYY_02250.
- L-Glutamate <=> L-Glutamyl-tRNA(Glu). tRNA(Glu) + L-Glutamate + ATP <=> L-Glutamyl-tRNA(Glu) + Diphosphate + AMP (R05578, EC 6.1.1.17). Catalysed by glutamyl-tRNA synthetase: EGYY_12520, EGYY_13880.
- Protoporphyrin <=> Heme. Protoporphyrin + Fe2+ <=> Heme + 2 H+ (R00310, EC 4.98.1.1). Catalysed by protoporphyrin/coproporphyrin ferrochelatase: EGYY_14770.
- 2-Phosphoglycolate <=> Glycolate. 2-Phosphoglycolate + H2O <=> Glycolate + Orthophosphate (R01334, EC 3.1.3.18). Catalysed by phosphoglycolate phosphatase: Gph (EGYY_29120).
- Glyoxylate + L-Glutamate <=> 2-Oxoglutarate + Glycine. Glycine + 2-Oxoglutarate <=> Glyoxylate + L-Glutamate (R00372, EC 2.6.1.-). Catalysed by 2-aminoadipate transaminase: ARO8.
- Glyoxylate <=> Glycine. L-Alanine + Glyoxylate <=> Pyruvate + Glycine (R00369, EC 2.6.1.-). Catalysed by 2-aminoadipate transaminase: ARO8.
- Guanosine <=> alpha-D-Ribose 1-phosphate. Guanosine + Orthophosphate <=> Guanine + alpha-D-Ribose 1-phosphate (R02147, EC 2.4.2.1). Catalysed by purine-nucleoside phosphorylase: Pnp (EGYY_18410); purine-nucleoside/S-methyl-5'-thioadenosine phosphorylase / adenosine deaminase: EGYY_09640.
- Riboflavin <=> FMN. ATP + Riboflavin <=> ADP + FMN (R00549, EC 2.7.1.26). Catalysed by riboflavin kinase / FMN adenylyltransferase: RibF (EGYY_12720).
- FMN <=> FAD. ATP + FMN <=> Diphosphate + FAD (R00161, EC 2.7.7.2). Catalysed by riboflavin kinase / FMN adenylyltransferase: RibF.
- 2-Methoxy-6-all-trans-polyprenyl-1,4-benzoquinol <=> 5-Methoxy-2-methyl-3-(all-trans-polyprenyl)benzene-1,4-diol. S-Adenosyl-L-methionine + 2-Methoxy-6-all-trans-polyprenyl-1,4-benzoquinol <=> S-Adenosyl-L-homocysteine + 5-Methoxy-2-methyl-3-(all-trans-polyprenyl)benzene-1,4-diol (R09737, EC 2.1.1.201). Catalysed by demethylmenaquinone methyltransferase / 2-methoxy-6-polyprenyl-1,4-benzoquinol methylase: UbiE.
- Xylitol <=> D-Xylulose. Xylitol + NAD+ <=> D-Xylulose + NADH + H+ (R01896, EC 1.1.1.14). Catalysed by L-iditol 2-dehydrogenase: EGYY_12050.
- Phenylacetic acid <=> Phenylacetyl-CoA. ATP + Phenylacetic acid + CoA <=> AMP + Diphosphate + Phenylacetyl-CoA (R02539, EC 6.2.1.30). Catalysed by phenylacetate-CoA ligase: EGYY_01450, PaaK (EGYY_13800), PaaK (EGYY_13870), PaaK (EGYY_23160).
- 2-(1,2-Epoxy-1,2-dihydrophenyl)acetyl-CoA <=> 2-Oxepin-2(3H)-ylideneacetyl-CoA (R09837, EC 5.3.3.18). Catalysed by 2-(1,2-epoxy-1,2-dihydrophenyl)acetyl-CoA isomerase: CaiD (EGYY_03180).
- 3-Oxo-5,6-dehydrosuberyl-CoA <=> 5-Carboxy-2-pentenoyl-CoA. 3-Oxo-5,6-dehydrosuberyl-CoA + CoA <=> 5-Carboxy-2-pentenoyl-CoA + Acetyl-CoA (R09839, EC 2.3.1.223). Catalysed by 2-(1,2-epoxy-1,2-dihydrophenyl)acetyl-CoA isomerase: CaiD.
- Coproporphyrin III <=> Fe-coproporphyrin III. Fe-coproporphyrin III + 2 H+ <=> Coproporphyrin III + Fe2+ (R11329, EC 4.99.1.9). Catalysed by protoporphyrin/coproporphyrin ferrochelatase: EGYY_14770.
- Nicotinate D-ribonucleotide <=> Deamino-NAD+. ATP + Nicotinate D-ribonucleotide <=> Diphosphate + Deamino-NAD+ (R03005, EC 2.7.7.18). Catalysed by nicotinate-nucleotide adenylyltransferase: EGYY_19870.
- Deamino-NAD+ <=> NAD+. ATP + Deamino-NAD+ + L-Glutamine + H2O <=> AMP + Diphosphate + NAD+ + L-Glutamate (R00257, EC 6.3.5.1). Catalysed by NAD+ synthase (glutamine-hydrolysing): NadE (EGYY_26410).
- Oxaloacetate + Propanoyl-CoA <=> 2-Methylcitrate. 2-Methylcitrate + CoA <=> Propanoyl-CoA + Oxaloacetate + H2O (R00931, EC 2.3.3.5). Catalysed by 2-methylcitrate synthase: GltA.
- (Z)-But-2-ene-1,2,3-tricarboxylate <=> (2S,3R)-3-Hydroxybutane-1,2,3-tricarboxylate. (2S,3R)-3-Hydroxybutane-1,2,3-tricarboxylate <=> (Z)-But-2-ene-1,2,3-tricarboxylate + H2O (R04425, EC 4.2.1.99). Catalysed by aconitate hydratase A / 2-methylisocitrate dehydratase: EGYY_04130.
- L-Leucine <=> 4-Methyl-2-oxopentanoate. L-Leucine + 2-Oxoglutarate <=> 4-Methyl-2-oxopentanoate + L-Glutamate (R01090, EC 2.6.1.42). Catalysed by branched-chain amino acid aminotransferase: IlvE.
- Oxaloacetate <=> L-Aspartate. L-Aspartate + 2-Oxoglutarate <=> Oxaloacetate + L-Glutamate (R00355, EC 2.6.1.1). Catalysed by aspartate aminotransferase: EGYY_02660.
- Anthraniloyl-CoA <=> 2-Methylquinolin-4-ol. Anthraniloyl-CoA + 2 Malonyl-CoA <=> 2-Methylquinolin-4-ol + 3 CO2 + 3 CoA (R12049, EC 2.3.1.-). Catalysed by acyl carrier protein: AcpP (EGYY_01840), AcpP (EGYY_07740), AcpP (EGYY_19630).
- 7,8-Dihydroneopterin 3'-triphosphate <=> 6-Carboxy-5,6,7,8-tetrahydropterin. 7,8-Dihydroneopterin 3'-triphosphate + H2O <=> 6-Carboxy-5,6,7,8-tetrahydropterin + Acetaldehyde + Triphosphate (R09959, EC 4.1.2.50). Catalysed by 6-pyruvoyltetrahydropterin/6-carboxytetrahydropterin synthase: EGYY_03330.
- L-2-Amino-6-oxoheptanedioate <=> meso-2,6-Diaminoheptanedioate. meso-2,6-Diaminoheptanedioate + NADP+ + H2O <=> L-2-Amino-6-oxoheptanedioate + Ammonia + NADPH + H+ (R02755, EC 1.4.1.16). Catalysed by diaminopimelate dehydrogenase: EGYY_05500.
- Acetate <=> Acetyl-CoA. ATP + Acetate + CoA <=> AMP + Diphosphate + Acetyl-CoA (R00235, EC 6.2.1.1). Catalysed by acetyl-CoA synthetase: EGYY_13450, EGYY_13520.
- D-Glucose 1-phosphate <=> UDP-glucose. UTP + D-Glucose 1-phosphate <=> Diphosphate + UDP-glucose (R00289, EC 2.7.7.9). Catalysed by UTP--glucose-1-phosphate uridylyltransferase: EGYY_02190.
- 2-Oxo-3-hydroxy-4-phosphobutanoate <=> O-Phospho-4-hydroxy-L-threonine. O-Phospho-4-hydroxy-L-threonine + 2-Oxoglutarate <=> 2-Oxo-3-hydroxy-4-phosphobutanoate + L-Glutamate (R05085, EC 2.6.1.52). Catalysed by phosphoserine aminotransferase: EGYY_17720.
- Adenosine <=> Inosine. Adenosine + H2O <=> Inosine + Ammonia (R01560, EC 3.5.4.4). Catalysed by purine-nucleoside/S-methyl-5'-thioadenosine phosphorylase / adenosine deaminase: EGYY_09640.
- Inosine <=> Hypoxanthine. Inosine + Orthophosphate <=> Hypoxanthine + alpha-D-Ribose 1-phosphate (R01863, EC 2.4.2.1). Catalysed by purine-nucleoside phosphorylase: Pnp; purine-nucleoside/S-methyl-5'-thioadenosine phosphorylase / adenosine deaminase: EGYY_09640.
- Thiamin monophosphate <=> Thiamine. Thiamin monophosphate + H2O <=> Thiamine + Orthophosphate (R02135, EC 3.1.3.100). Catalysed by ribosome biogenesis GTPase / thiamine phosphate phosphatase: EGYY_28820.
- Thiamine <=> Thiamin diphosphate. ATP + Thiamine <=> AMP + Thiamin diphosphate (R00619, EC 2.7.6.2). Catalysed by thiamine pyrophosphokinase: EGYY_09710.
- 2-trans,6-trans-Farnesal <=> Farnesoic acid. 2-trans,6-trans-Farnesal + NAD+ + H2O <=> Farnesoic acid + NADH + H+ (R08146, EC 1.2.1.3). Catalysed by aldehyde dehydrogenase (NAD+): EGYY_06650, EGYY_18160.
- Dethiobiotin <=> Biotin. Dethiobiotin + Sulfur donor + 2 S-Adenosyl-L-methionine + 2 e- + 2 H+ <=> Biotin + 2 L-Methionine + 2 5'-Deoxyadenosine (R01078, EC 2.8.1.6). Catalysed by biotin synthase: EGYY_15660.
- L-Threonine <=> 2-Oxobutanoate. L-Threonine <=> 2-Oxobutanoate + Ammonia (R00996, EC 4.3.1.19). Catalysed by threonine dehydratase: IlvA (EGYY_23020).
- Ammonia <=> L-Glutamine. ATP + L-Glutamate + Ammonia <=> ADP + Orthophosphate + L-Glutamine (R00253, EC 6.3.1.2). Catalysed by glutamine synthetase: EGYY_20170, EGYY_20230, EGYY_23680.
- L-Aspartate <=> beta-Alanine. L-Aspartate <=> beta-Alanine + CO2 (R00489, EC 4.1.1.15). Catalysed by glutamate decarboxylase: EGYY_01770.
- GTP <=> (8S)-3',8-Cyclo-7,8-dihydroguanosine 5'-triphosphate. GTP + S-Adenosyl-L-methionine + Reduced acceptor <=> (8S)-3',8-Cyclo-7,8-dihydroguanosine 5'-triphosphate + 5'-Deoxyadenosine + L-Methionine + Acceptor (R09394, EC 4.1.99.22). Catalysed by GTP 3',8-cyclase: EGYY_21640.
- (8S)-3',8-Cyclo-7,8-dihydroguanosine 5'-triphosphate <=> Precursor Z. (8S)-3',8-Cyclo-7,8-dihydroguanosine 5'-triphosphate + H2O <=> Precursor Z + Diphosphate (R11372, EC 4.6.1.17). Catalysed by cyclic pyranopterin monophosphate synthase: EGYY_21630.
- Molybdopterin <=> Adenylated molybdopterin. ATP + Molybdopterin <=> Diphosphate + Adenylated molybdopterin (R09726, EC 2.7.7.75). Catalysed by molybdopterin adenylyltransferase: EGYY_26110.
- L-Serine <=> Pyruvate. L-Serine <=> Pyruvate + Ammonia (R00220, EC 4.3.1.17, 4.3.1.19). Catalysed by L-serine dehydratase: EGYY_24590; threonine dehydratase: IlvA.
- 3-Aminopropanal <=> beta-Alanine. 3-Aminopropanal + NAD+ + H2O <=> beta-Alanine + NADH + H+ (R00904, EC 1.2.1.3). Catalysed by aldehyde dehydrogenase (NAD+): EGYY_06650, EGYY_18160.
- D-Glucose 1-phosphate <=> CDP-glucose. CTP + D-Glucose 1-phosphate <=> Diphosphate + CDP-glucose (R00956, EC 2.7.7.33). Catalysed by glucose-1-phosphate cytidylyltransferase: EGYY_16620.
- CDP-4-dehydro-6-deoxy-D-glucose <=> CDP-4-dehydro-3,6-dideoxy-D-glucose. CDP-4-dehydro-3,6-dideoxy-D-glucose + NAD+ + H2O <=> CDP-4-dehydro-6-deoxy-D-glucose + NADH + H+ (R03391, EC 1.17.1.1). Catalysed by CDP-4-dehydro-6-deoxyglucose reductase, E1: EGYY_07240, EGYY_16590.
- CDP-4-dehydro-6-deoxy-D-glucose <=> CDP-4-dehydro-3,6-dideoxy-D-glucose. CDP-4-dehydro-3,6-dideoxy-D-glucose + NADP+ + H2O <=> CDP-4-dehydro-6-deoxy-D-glucose + NADPH + H+ (R03392, EC 1.17.1.1). Catalysed by CDP-4-dehydro-6-deoxyglucose reductase, E1: EGYY_07240, EGYY_16590.
- L-Glutamate + L-Cysteine <=> gamma-L-Glutamyl-L-cysteine. ATP + L-Glutamate + L-Cysteine <=> ADP + Orthophosphate + gamma-L-Glutamyl-L-cysteine (R00894, EC 6.3.2.2). Catalysed by glutamate---cysteine ligase: EGYY_08770.
- Glycolipid 4 <=> Glycolipid 5. UDP-alpha-D-galactofuranose + Glycolipid 4 <=> UDP + Glycolipid 5 (R12080, EC 2.4.1.288). Catalysed by galactofuranosylgalactofuranosylrhamnosyl-N-acetylglucosaminyl-diphospho-decaprenol beta-1,5/1,6-galactofuranosyltransferase: EGYY_09290.
- N4-Acetylaminobutanal <=> 4-Acetamidobutanoate. N4-Acetylaminobutanal + NAD+ + H2O <=> 4-Acetamidobutanoate + NADH + H+ (R05050, EC 1.2.1.3). Catalysed by aldehyde dehydrogenase (NAD+): EGYY_06650, EGYY_18160.
- L-Arginine <=> Guanidinoacetate. L-Arginine + Glycine <=> L-Ornithine + Guanidinoacetate (R00565, EC 2.1.4.1). Catalysed by glycine amidinotransferase: EGYY_01720.
- Benzoyl-CoA <=> Cyclohexa-1,5-diene-1-carbonyl-CoA. Benzoyl-CoA + Reduced ferredoxin + 2 ATP + 2 H2O <=> Cyclohexa-1,5-diene-1-carbonyl-CoA + Oxidized ferredoxin + 2 Orthophosphate + 2 ADP (R02451, EC 1.3.7.8). Catalysed by benzoyl-CoA reductase subunit B: HgdB (EGYY_24080).
- 1-Acyl-sn-glycerol 3-phosphate <=> Phosphatidate. Phosphatidate + CoA <=> 1-Acyl-sn-glycerol 3-phosphate + Acyl-CoA (R02241, EC 2.3.1.51). Catalysed by 1-acyl-sn-glycerol-3-phosphate acyltransferase: PlsC (EGYY_17640).
- 2,5-Dioxopentanoate <=> 2-Oxoglutarate. 2,5-Dioxopentanoate + NADP+ + H2O <=> 2-Oxoglutarate + NADPH + H+ (R00264, EC 1.2.1.3). Catalysed by aldehyde dehydrogenase (NAD+): EGYY_06650, EGYY_18160.
- (S)-1-Pyrroline-5-carboxylate <=> L-Proline. L-Proline + NAD+ <=> (S)-1-Pyrroline-5-carboxylate + NADH + H+ (R01248, EC 1.5.1.2). Catalysed by pyrroline-5-carboxylate reductase: ProC.
- D-glycero-alpha-D-manno-Heptose 7-phosphate <=> D-glycero-alpha-D-manno-Heptose 1,7-bisphosphate. D-glycero-alpha-D-manno-Heptose 7-phosphate + ATP <=> D-glycero-alpha-D-manno-Heptose 1,7-bisphosphate + ADP (R09770, EC 2.7.1.168). Catalysed by D-glycero-alpha-D-manno-heptose-7-phosphate kinase: EGYY_07210.
- L-Glutamate <=> 4-Aminobutanoate. L-Glutamate <=> 4-Aminobutanoate + CO2 (R00261, EC 4.1.1.15). Catalysed by glutamate decarboxylase: EGYY_01770.
- Phosphatidate <=> CDP-diacylglycerol. CTP + Phosphatidate <=> Diphosphate + CDP-diacylglycerol (R01799, EC 2.7.7.41). Catalysed by phosphatidate cytidylyltransferase: CdsA (EGYY_06730).
- L-Arogenate <=> L-Phenylalanine. L-Arogenate <=> L-Phenylalanine + H2O + CO2 (R00691, EC 4.2.1.51). Catalysed by prephenate dehydratase: EGYY_12320.
- UDP-2-acetamido-4-dehydro-2,6-dideoxyglucose <=> UDP-2-acetamido-4-amino-2,4,6-trideoxy-D-galactose. UDP-2-acetamido-4-dehydro-2,6-dideoxyglucose + L-Glutamate <=> UDP-2-acetamido-4-amino-2,4,6-trideoxy-D-galactose + 2-Oxoglutarate (R13442, EC 2.6.1.-). Catalysed by UDP-4-amino-4,6-dideoxy-N-acetyl-beta-L-altrosamine / UDP-2-acetamido-4-dehydro-2,6-dideoxyglucose transaminase: EGYY_09380.
- GDP-4-dehydro-6-deoxy-D-mannose <=> GDP-L-fucose. GDP-L-fucose + NADP+ <=> GDP-4-dehydro-6-deoxy-D-mannose + NADPH + H+ (R05692, EC 1.1.1.271). Catalysed by GDP-L-fucose synthase: EGYY_07250.
- Hexadecanoic acid <=> Palmitoyl-CoA. ATP + Hexadecanoic acid + CoA <=> AMP + Palmitoyl-CoA + Diphosphate (R01280, EC 6.2.1.3). Catalysed by long-chain-fatty-acid---CoA ligase: CaiC (EGYY_03190).
- Ubiquinone + NADH + H+ => Ubiquinol + NAD+. Ubiquinone + NADH + H+ + 4 H+ <=> Ubiquinol + NAD+ + 4 H+ (R11945, EC 7.1.1.2). Catalysed by bidirectional [NiFe] hydrogenase diaphorase subunit: NuoG (EGYY_05470).
- D-Ribose 5-phosphate <=> 5-Phospho-alpha-D-ribose 1-diphosphate. ATP + D-Ribose 5-phosphate <=> AMP + 5-Phospho-alpha-D-ribose 1-diphosphate (R01049, EC 2.7.6.1). Catalysed by ribose-phosphate pyrophosphokinase: EGYY_01940.
- Presqualene diphosphate <=> 4,4'-Diapophytoene. Presqualene diphosphate <=> 4,4'-Diapophytoene + Diphosphate (R09793, EC 2.5.1.96). Catalysed by 4,4'-diapophytoene synthase: ERG9.
- Malonyl-[acyl-carrier protein] + Hexadecanoyl-[acp] <=> 3-Oxostearoyl-[acp]. Hexadecanoyl-[acp] + Malonyl-[acyl-carrier protein] <=> 3-Oxostearoyl-[acp] + Acyl-carrier protein + CO2 (R07762, EC 2.3.1.179). Catalysed by 3-oxoacyl-[acyl-carrier-protein] synthase II: EGYY_19590.
- 3-Oxostearoyl-[acp] <=> (3R)-3-Hydroxyoctadecanoyl-[acyl-carrier protein]. 3-Oxostearoyl-[acp] + NADPH + H+ <=> (3R)-3-Hydroxyoctadecanoyl-[acyl-carrier protein] + NADP+ (R07763, EC 1.1.1.100). Catalysed by 3-oxoacyl-[acyl-carrier protein] reductase: FabG.
- (3R)-3-Hydroxyoctadecanoyl-[acyl-carrier protein] <=> (2E)-Octadecenoyl-[acp]. (3R)-3-Hydroxyoctadecanoyl-[acyl-carrier protein] <=> (2E)-Octadecenoyl-[acp] + H2O (R07764, EC 2.3.1.-, 4.2.1.-). Catalysed by 3-hydroxyacyl-[acyl-carrier-protein] dehydratase: EGYY_19580.
- (2E)-Octadecenoyl-[acp] <=> Octadecanoyl-[acyl-carrier protein]. (2E)-Octadecenoyl-[acp] + NADH + H+ <=> Octadecanoyl-[acyl-carrier protein] + NAD+ (R07765, EC 1.3.1.9). Catalysed by enoyl-[acyl-carrier protein] reductase II: EGYY_19620, EGYY_28860.
- CoA <=> Acyl-carrier protein. CoA + Apo-[acyl-carrier protein] <=> Adenosine 3',5'-bisphosphate + Acyl-carrier protein (R01625, EC 2.7.8.7). Catalysed by holo-[acyl-carrier protein] synthase: EGYY_07690, EGYY_21810.
- Propanoyl-CoA <=> Propanoyl phosphate. Propanoyl-CoA + Orthophosphate <=> Propanoyl phosphate + CoA (R00921, EC 2.3.1.8). Catalysed by phosphate acetyltransferase: EGYY_07750, EGYY_13150.
- 2-Chloro-3-oxoadipate <=> 2,5-Dichloro-4-oxohex-2-enedioate. 2,5-Dichloro-4-oxohex-2-enedioate + 2 NADH + 2 H+ <=> 2-Chloro-3-oxoadipate + Hydrochloric acid + 2 NAD+ (R06848, EC 1.3.1.32). Catalysed by maleylacetate reductase: EutG (EGYY_06660).
- L-Glutamate <=> L-Glutamine. L-Glutamine + H2O <=> L-Glutamate + Ammonia (R00256, EC 6.3.5.5). Catalysed by carbamoyl-phosphate synthase large subunit: CarB; carbamoyl-phosphate synthase small subunit: CarA.
- L-Glutamate <=> D-Glutamate (R00260, EC 5.1.1.3). Catalysed by glutamate racemase: EGYY_19080.
- 2-Oxoglutarate <=> L-Glutamate. 2 L-Glutamate + NADP+ <=> L-Glutamine + 2-Oxoglutarate + NADPH + H+ (R00114, EC 1.4.1.13). Catalysed by glutamate synthase (NADPH) small chain: EGYY_26010.
- (4R)-4-Hydroxy-2-oxoglutarate <=> L-erythro-4-Hydroxyglutamate. L-erythro-4-Hydroxyglutamate + 2-Oxoglutarate <=> (4R)-4-Hydroxy-2-oxoglutarate + L-Glutamate (R05052, EC 2.6.1.1). Catalysed by aspartate aminotransferase: EGYY_02660.
- Pyridoxine <=> Pyridoxine phosphate. ATP + Pyridoxine <=> ADP + Pyridoxine phosphate (R01909, EC 2.7.1.35). Catalysed by pyridoxine kinase: EGYY_28250.
- Glycine <=> L-Threonine. L-Threonine <=> Glycine + Acetaldehyde (R00751, EC 4.1.2.48). Catalysed by threonine aldolase: EGYY_15070.
- Ammonia <=> Carbamoyl phosphate. ATP + Ammonia + HCO3- <=> ADP + Carbamoyl phosphate + H2O (R00150, EC 2.7.2.2). Catalysed by carbamate kinase: EGYY_08470, EGYY_17760, EGYY_18950.
- Acetate <=> Acetyl adenylate. ATP + Acetate <=> Diphosphate + Acetyl adenylate (R00316, EC 6.2.1.1). Catalysed by acetyl-CoA synthetase: EGYY_13450, EGYY_13520.
- Acetyl adenylate <=> Acetyl-CoA. Acetyl adenylate + CoA <=> AMP + Acetyl-CoA (R00236, EC 6.2.1.1). Catalysed by acetyl-CoA synthetase: EGYY_13450, EGYY_13520.
- Acetaldehyde <=> Acetate. Acetaldehyde + NAD+ + H2O <=> Acetate + NADH + H+ (R00710, EC 1.2.1.3). Catalysed by aldehyde dehydrogenase (NAD+): EGYY_06650, EGYY_18160.
- (S)-Lactate <=> (R)-Lactate (R01450, EC 5.1.2.1). Catalysed by lactate racemase: EGYY_10820.
- Pyruvate <=> (S)-Lactate. (S)-Lactate + NAD+ <=> Pyruvate + NADH + H+ (R00703, EC 1.1.1.27). Catalysed by L-lactate dehydrogenase: EGYY_05450.
- L-Cysteate <=> 3-Sulfopyruvate. L-Cysteate + 2-Oxoglutarate <=> 3-Sulfopyruvate + L-Glutamate (R02433, EC 2.6.1.1). Catalysed by aspartate aminotransferase: EGYY_02660.
- D-Alanine <=> D-Alanyl-D-alanine. ATP + 2 D-Alanine <=> ADP + Orthophosphate + D-Alanyl-D-alanine (R01150, EC 6.3.2.4). Catalysed by D-alanine-D-alanine ligase: DdlA (EGYY_28170), DdlA (EGYY_30010).
- 3-Sulfinylpyruvate <=> 3-Sulfino-L-alanine. 3-Sulfino-L-alanine + 2-Oxoglutarate <=> 3-Sulfinylpyruvate + L-Glutamate (R02619, EC 2.6.1.1). Catalysed by aspartate aminotransferase: EGYY_02660.
- L-Cysteine + [Enzyme]-cysteine <=> [Enzyme]-S-sulfanylcysteine. [Enzyme]-cysteine + L-Cysteine <=> [Enzyme]-S-sulfanylcysteine + L-Alanine (R07460, EC 2.8.1.7). Catalysed by cysteine desulfurase: NifS_(BS) (EGYY_17540).
- 3-Sulfino-L-alanine <=> Hypotaurine. 3-Sulfino-L-alanine <=> Hypotaurine + CO2 (R02466, EC 4.1.1.15). Catalysed by glutamate decarboxylase: EGYY_01770.
- Taurine <=> L-Cysteate. L-Cysteate <=> Taurine + CO2 (R01682, EC 4.1.1.15). Catalysed by glutamate decarboxylase: EGYY_01770.
- Mercaptopyruvate <=> L-Cysteine. L-Cysteine + 2-Oxoglutarate <=> Mercaptopyruvate + Glutamate (R00896, EC 2.6.1.1). Catalysed by aspartate aminotransferase: EGYY_02660.
- Phosphoenolpyruvate <=> Pyruvate. Nucleoside triphosphate + Pyruvate <=> NDP + Phosphoenolpyruvate (R02320, EC 2.7.1.40). Catalysed by pyruvate kinase: PykF.
- Oxaloacetate <=> Pyruvate. Oxaloacetate + 2 Sodium cation <=> Pyruvate + CO2 + 2 Sodium cation (R12212, EC 7.2.4.2). Catalysed by oxaloacetate decarboxylase (Na+ extruding) subunit alpha: EGYY_05870.
- L-Threonine O-3-phosphate <=> D-1-Aminopropan-2-ol O-phosphate. L-Threonine O-3-phosphate <=> D-1-Aminopropan-2-ol O-phosphate + CO2 (R06530, EC 4.1.1.81). Catalysed by threonine-phosphate decarboxylase: EGYY_14840.
- Glyoxylate <=> Glycolate. Glycolate + NAD+ <=> Glyoxylate + NADH + H+ (R00717, EC 1.1.1.29). Catalysed by glycerate dehydrogenase: EGYY_02250.
- 5'-Methylthioadenosine <=> 5'-S-Methyl-5'-thioinosine. 5'-Methylthioadenosine + H2O <=> 5'-S-Methyl-5'-thioinosine + Ammonia (R09660, EC 3.5.4.31). Catalysed by 5-methylthioadenosine/S-adenosylhomocysteine deaminase: SsnA (EGYY_08020).
- (S)-3-Hydroxyisobutyrate <=> (S)-Methylmalonate semialdehyde. (S)-3-Hydroxyisobutyrate + NAD+ <=> (S)-Methylmalonate semialdehyde + NADH + H+ (R05066, EC 1.1.1.31). Catalysed by 3-hydroxyisobutyrate dehydrogenase: EGYY_10940.
- (S)-Methylmalonate semialdehyde <=> Methylmalonate. (S)-Methylmalonate semialdehyde + NAD+ + H2O <=> Methylmalonate + NADH + H+ (R03869, EC 1.2.1.3). Catalysed by aldehyde dehydrogenase (NAD+): EGYY_06650, EGYY_18160.
- D-Fructose 1,6-bisphosphate <=> 6-Deoxy-5-ketofructose 1-phosphate. Methylglyoxal + D-Fructose 1,6-bisphosphate <=> D-Glyceraldehyde 3-phosphate + 6-Deoxy-5-ketofructose 1-phosphate (R10049, EC 2.2.1.11). Catalysed by fructose-bisphosphate aldolase / 6-deoxy-5-ketofructose 1-phosphate synthase: EGYY_28100.
- D-Fructose 6-phosphate <=> D-Fructose 1,6-bisphosphate. Diphosphate + D-Fructose 6-phosphate <=> Orthophosphate + D-Fructose 1,6-bisphosphate (R00764, EC 2.7.1.90). Catalysed by ATP-dependent phosphofructokinase / diphosphate-dependent phosphofructokinase: PfkA.
- GTP <=> Guanosine 3'-diphosphate 5'-triphosphate. ATP + GTP <=> AMP + Guanosine 3'-diphosphate 5'-triphosphate (R00429, EC 2.7.6.5). Catalysed by GTP diphosphokinase / guanosine-3',5'-bis(diphosphate) 3'-diphosphatase: SpoT (EGYY_25940).
- Guanosine 3'-diphosphate 5'-triphosphate <=> Guanosine 3',5'-bis(diphosphate). Guanosine 3'-diphosphate 5'-triphosphate + H2O <=> Guanosine 3',5'-bis(diphosphate) + Orthophosphate (R03409, EC 3.6.1.11, 3.6.1.40). Catalysed by exopolyphosphatase / guanosine-5'-triphosphate,3'-diphosphate pyrophosphatase: GppA (EGYY_07460), EGYY_22270.
- Guanosine 3',5'-bis(diphosphate) <=> GDP. Guanosine 3',5'-bis(diphosphate) + H2O <=> GDP + Diphosphate (R00336, EC 3.1.7.2). Catalysed by GTP diphosphokinase / guanosine-3',5'-bis(diphosphate) 3'-diphosphatase: SpoT.
- GDP <=> GTP. GTP + Pyruvate <=> GDP + Phosphoenolpyruvate (R00430, EC 2.7.1.40). Catalysed by pyruvate kinase: PykF.
- Guanine <=> GMP. GMP + Diphosphate <=> Guanine + 5-Phospho-alpha-D-ribose 1-diphosphate (R01229, EC 2.4.2.22, 2.4.2.8). Catalysed by hypoxanthine phosphoribosyltransferase: EGYY_02930; xanthine phosphoribosyltransferase: Apt (EGYY_26740).
- Xanthine <=> Xanthosine 5'-phosphate. Xanthosine 5'-phosphate + Diphosphate <=> Xanthine + 5-Phospho-alpha-D-ribose 1-diphosphate (R02142, EC 2.4.2.22, 2.4.2.8). Catalysed by hypoxanthine phosphoribosyltransferase: EGYY_02930; xanthine phosphoribosyltransferase: Apt.
